One subsystem of KBase model GCF_000192865.1, a genome-scale metabolic model of Marinomonas mediterranea MMB-1: 3 reactions and 6 genes.
The model file names no subsystems; reactions are grouped by the subsystem or pathway that their identifiers have in BiGG, VMH, KEGG or MetaCyc, so a group may be only a fragment of its pathway.

reaction | equation | compartment | EC | gene rule | PMID
6-Carboxyhexanoyl-CoA:L-alanine C-carboxyhexanoyltransferase (decarboxylating) | L-Alanine + H+ + Pimeloyl-CoA => CoA + CO2 + 8-Amino-7-oxononanoate | cytosol | 2.3.1.47 | MARME_RS16355 and MARME_RS18730 | -
S-Adenosyl-L-methionine:8-amino-7-oxononanoate aminotransferase | S-Adenosyl-L-methionine + 8-Amino-7-oxononanoate <=> 7-8-Diaminononanoate + S-Adenosyl-4-methylthio-2-oxobutanoate | cytosol | 2.6.1.62 | MARME_RS17595 and MARME_RS16370 and MARME_RS12310 | -
7,8-Diaminononanoate:carbon-dioxide cyclo-ligase | ATP + CO2 + 7-8-Diaminononanoate => ADP + Phosphate + 3 H+ + Dethiobiotin | cytosol | 6.3.3.3 | MARME_RS16340 | -

Subsystem: Biotin metabolism